AGORA2 Salmonella enterica subsp enterica serovar Paratyphi A str JX05 19: Pyruvate metabolism
Organism: Salmonella enterica subsp enterica serovar Paratyphi A str JX05 19
24 reactions and 31 genes.

- Aminoacetaldehyde + H2O + NAD+ ⇌ Glycine + 2 H+ + NADH in the cytosol. aldehyde dehydrogenase (aminoacetaldehyde, nad[c]) (EC 1.2.1.3), encoded by JXSPA_RS20405. MetaNetX MNXR27865.
- CO2 + NADH + Succinyl-CoA → 2-Oxoglutarate + CoA + NAD+ in the cytosol. 2-Oxogluterate synthase (EC 1.2.4.2, 1.8.1.4, 2.3.1.61), encoded by JXSPA_RS15910 or JXSPA_RS15905. MetaNetX MNXR595.
- D-Glyceraldehyde + H+ + NADH ⇌ Glycerol + NAD+ in the cytosol. alcohol dehydrogenase (glycerol) (EC 1.1.1.1), encoded by JXSPA_RS12690 or JXSPA_RS26330 or JXSPA_RS11915. MetaNetX MNXR68334.
- H2O + (S)-lactaldehyde + NAD+ → 2 H+ + L-lactate + NADH in the cytosol. Lactaldehyde Dehydrogenase (EC 1.2.1.22), encoded by JXSPA_RS22840 or JXSPA_RS24370. Rhea 14280; KEGG R01446; MetaNetX MNXR101018.
- 2 Ferricytochrome c + L-lactate → 2 Ferrocytochrome C + 2 H+ + Pyruvate in the cytosol. L-Lactate dehydrogenase, irreversible, encoded by JXSPA_RS0106475.
- D-lactate + NAD+ ⇌ H+ + NADH + Pyruvate in the cytosol. D-Lactate Dehydrogenase (EC 1.1.1.28), encoded by JXSPA_RS12395 or JXSPA_RS10000. Rhea 16372; KEGG R00704; MetaNetX MNXR101037.
- CoA + Pyruvate → Acetyl-CoA + Formate in the cytosol. pyruvate formate lyase (EC 2.3.1.54), encoded by (JXSPA_RS15480 or JXSPA_RS15075 or JXSPA_RS20945) or (JXSPA_RS15080 or JXSPA_RS15475). MetaNetX MNXR4175.
- Acetaldehyde + CoA + NAD+ ⇌ Acetyl-CoA + H+ + NADH in the cytosol. acetaldehyde dehydrogenase (acetylating) (EC 1.2.1.10), encoded by JXSPA_RS08740 or JXSPA_RS11915. MetaNetX MNXR353.
- Acetyl-CoA + Carboxybiotin-carboxyl-carrier protein → Holocarboxylase (biotin covalent bound to Lys residue of apoC) + Malonyl-CoA in the cytosol. Acetyl-CoA:carbon-dioxide ligase (ADP-forming) (EC 6.4.1.2), encoded by JXSPA_RS09160 and JXSPA_RS08000. MetaNetX MNXR48676.
- Acetyl-CoA + CO2 + Reduced ferredoxin ⇌ CoA + Oxidized ferredoxin + H+ + Pyruvate in the cytosol. Pyruvate-flavodoxin oxidoreductase (EC 1.2.7.-) (EC 1.2.7.1), encoded by JXSPA_RS12380. MetaNetX MNXR84837.
- H2O + Pyruvate + Ubiquinone-8 → Acetate + CO2 + Ubiquinol-8 in the cytosol. pyruvate oxidase (EC 1.2.2.2), encoded by JXSPA_RS15245. MetaNetX MNXR55841.
- Acetate + ATP ⇌ Acetyl phosphate + ADP in the cytosol. acetate kinase (EC 2.7.2.1), encoded by JXSPA_RS20950 or JXSPA_RS09305. MetaNetX MNXR390.
- Acetyl phosphate + H2O → Acetate + H+ + phosphate in the cytosol. acylphosphatase (2) (EC 3.6.1.7), encoded by JXSPA_RS14795. MetaNetX MNXR461.
- Acetyl-CoA + phosphate ⇌ Acetyl phosphate + CoA in the cytosol. phosphotransacetylase (EC 2.3.1.8), encoded by JXSPA_RS09300. MetaNetX MNXR4502.
- H+ + Pyruvate → Acetaldehyde + CO2 in the cytosol. pyruvate decarboxylase (EC 4.1.1.1), encoded by JXSPA_RS08965. MetaNetX MNXR4550.
- L-lactate + Ubiquinone-8 → Pyruvate + Ubiquinol-8 in the cytosol. L-Lactate dehydrogenase (ubiquinone) (EC 1.1.2.3), encoded by JXSPA_RS0106475. MetaNetX MNXR55668.
- L-lactate + Menaquinone 8 → Menaquinol 8 + Pyruvate in the cytosol. L-Lactate dehydrogenase (menaquinone) (EC 1.1.2.3), encoded by JXSPA_RS0106475. MetaNetX MNXR69304.
- L-malate + NADP+ → CO2 + NADPH + Pyruvate in the cytosol. Malic Enzyme (NADP) (EC 1.1.1.40), encoded by JXSPA_RS08700. Rhea 18256; KEGG R00216; MetaNetX MNXR101443.
- Dihydroxyacetone phosphate → methylglyoxal + phosphate in the cytosol. Methylglyoxal Synthase (EC 4.2.3.3), encoded by JXSPA_RS14825. Rhea 17940; KEGG R01016; MetaNetX MNXR101551.
- Reduced glutathione + methylglyoxal → (R)-S-lactoylglutathionate(1-) in the cytosol. Lactoylglutathione Lyase (EC 4.4.1.5), encoded by JXSPA_RS13215. Rhea 19072; KEGG R02530; MetaNetX MNXR100355.
- H2O + (R)-S-lactoylglutathionate(1-) → Reduced glutathione + H+ + D-lactate in the cytosol. Hydroxyacylglutathione Hydrolase (EC 3.1.2.6), encoded by JXSPA_RS18135. Rhea 25248; KEGG R01736; MetaNetX MNXR100353.
- 2 Ferricytochrome c + D-lactate → 2 Ferrocytochrome C + 2 H+ + Pyruvate in the cytosol. D-Lactate dehydrogenase irreversible (EC 1.1.2.4, 1.1.2.5), encoded by JXSPA_RS12395 or JXSPA_RS10000. MetaNetX MNXR68632.
- D-lactate + Ubiquinone-8 → Pyruvate + Ubiquinol-8 in the cytosol. D-lactate dehydrogenase (EC 1.1.2.4), encoded by JXSPA_RS12395 or JXSPA_RS10000. MetaNetX MNXR69308.
- H+ + Oxaloacetate + phosphate ⇌ CO2 + H2O + Phosphoenolpyruvate in the cytosol. phosphoenolpyruvate carboxylase, reversible (EC 4.1.1.31), encoded by JXSPA_RS24880. MetaNetX MNXR4381.